AGORA2 Streptococcus pneumoniae GA07228: Tyrosine metabolism
Organism: Streptococcus pneumoniae GA07228
3 reactions and 4 genes.

1. prephenate dehydrogenase, EC 1.3.1.12
   NAD+ + Prephenate -> 3-(4-hydroxyphenyl)pyruvate + CO2 + NADH  (cytosol)
   Genes: 760754.3.1280_15.peg
   MetaNetX MNXR4402

2. Tyrosine Transaminase, EC 2.6.1.1, 2.6.1.5, 2.6.1.57, 2.6.1.9
   2-Oxoglutarate + L-tyrosine <-> 3-(4-hydroxyphenyl)pyruvate + L-glutamate  (cytosol)
   Genes: 760754.3.1446_21.peg or 760754.3.80_18.peg
   KEGG R00734; MetaNetX MNXR105000

3. PrephenateNADP+ oxidoreductase(decarboxylating), EC 1.3.1.13
   NADP+ + Prephenate -> 3-(4-hydroxyphenyl)pyruvate + CO2 + NADPH  (cytosol)
   Genes: SPAR13_RS09250
   MetaNetX MNXR4403